Model Exported from COBRA Toolbox (hongzhonglu/yeast_GEM_multi_omics_analysis): Transport [erm, vm]
Organism: Saccharomyces cerevisiae S288C
40 reactions.

1. phosphatidate (1-16:0, 2-16:1) transport, ER membrane-vacuolar membrane (r_3829)
   phosphatidate (1-16:0, 2-16:1) (s_2954) <-> phosphatidate (1-16:0, 2-16:1) (s_2975)  (cytoplasm)

2. phosphatidate (1-16:1, 2-16:1) transport, ER membrane-vacuolar membrane (r_3830)
   phosphatidate (1-16:1, 2-16:1) (s_2956) <-> phosphatidate (1-16:1, 2-16:1) (s_2981)  (cytoplasm)

3. phosphatidate (1-18:0, 2-16:1) transport, ER membrane-vacuolar membrane (r_3831)
   phosphatidate (1-18:0, 2-16:1) (s_2958) <-> phosphatidate (1-18:0, 2-16:1) (s_2985)  (cytoplasm)

4. phosphatidate (1-18:1, 2-16:1) transport, ER membrane-vacuolar membrane (r_3832)
   phosphatidate (1-18:1, 2-16:1) (s_2960) <-> phosphatidate (1-18:1, 2-16:1) (s_2989)  (cytoplasm)

5. phosphatidate (1-16:0, 2-18:1) transport, ER membrane-vacuolar membrane (r_3833)
   phosphatidate (1-16:0, 2-18:1) (s_2955) <-> phosphatidate (1-16:0, 2-18:1) (s_2979)  (cytoplasm)

6. phosphatidate (1-16:1, 2-18:1) transport, ER membrane-vacuolar membrane (r_3834)
   phosphatidate (1-16:1, 2-18:1) (s_2957) <-> phosphatidate (1-16:1, 2-18:1) (s_2983)  (cytoplasm)

7. phosphatidate (1-18:0, 2-18:1) transport, ER membrane-vacuolar membrane (r_3835)
   phosphatidate (1-18:0, 2-18:1) (s_2959) <-> phosphatidate (1-18:0, 2-18:1) (s_2987)  (cytoplasm)

8. phosphatidate (1-18:1, 2-18:1) transport, ER membrane-vacuolar membrane (r_3836)
   phosphatidate (1-18:1, 2-18:1) (s_2961) <-> phosphatidate (1-18:1, 2-18:1) (s_2991)  (cytoplasm)

9. 1-phosphatidyl-1D-myo-inositol (1-16:0, 2-16:1) transport, ER membrane-vacuolar membrane (r_3837)
   1-phosphatidyl-1D-myo-inositol (1-16:0, 2-16:1) (s_3118) <-> 1-phosphatidyl-1D-myo-inositol (1-16:0, 2-16:1) (s_3340)  (cytoplasm)

10. 1-phosphatidyl-1D-myo-inositol (1-16:1, 2-16:1) transport, ER membrane-vacuolar membrane (r_3838)
   1-phosphatidyl-1D-myo-inositol (1-16:1, 2-16:1) (s_3119) <-> 1-phosphatidyl-1D-myo-inositol (1-16:1, 2-16:1) (s_3344)  (cytoplasm)

11. 1-phosphatidyl-1D-myo-inositol (1-18:0, 2-16:1) transport, ER membrane-vacuolar membrane (r_3839)
   1-phosphatidyl-1D-myo-inositol (1-18:0, 2-16:1) (s_3120) <-> 1-phosphatidyl-1D-myo-inositol (1-18:0, 2-16:1) (s_3346)  (cytoplasm)

12. 1-phosphatidyl-1D-myo-inositol (1-18:1, 2-16:1) transport, ER membrane-vacuolar membrane (r_3840)
   1-phosphatidyl-1D-myo-inositol (1-18:1, 2-16:1) (s_3121) <-> 1-phosphatidyl-1D-myo-inositol (1-18:1, 2-16:1) (s_3348)  (cytoplasm)

13. 1-phosphatidyl-1D-myo-inositol (1-16:0, 2-18:1) transport, ER membrane-vacuolar membrane (r_3841)
   1-phosphatidyl-1D-myo-inositol (1-16:0, 2-18:1) (s_3122) <-> 1-phosphatidyl-1D-myo-inositol (1-16:0, 2-18:1) (s_3350)  (cytoplasm)

14. 1-phosphatidyl-1D-myo-inositol (1-16:1, 2-18:1) transport, ER membrane-vacuolar membrane (r_3842)
   1-phosphatidyl-1D-myo-inositol (1-16:1, 2-18:1) (s_3123) <-> 1-phosphatidyl-1D-myo-inositol (1-16:1, 2-18:1) (s_3352)  (cytoplasm)

15. 1-phosphatidyl-1D-myo-inositol (1-18:0, 2-18:1) transport, ER membrane-vacuolar membrane (r_3843)
   1-phosphatidyl-1D-myo-inositol (1-18:0, 2-18:1) (s_3124) <-> 1-phosphatidyl-1D-myo-inositol (1-18:0, 2-18:1) (s_3354)  (cytoplasm)

16. 1-phosphatidyl-1D-myo-inositol (1-18:1, 2-18:1) transport, ER membrane-vacuolar membrane (r_3844)
   1-phosphatidyl-1D-myo-inositol (1-18:1, 2-18:1) (s_3125) <-> 1-phosphatidyl-1D-myo-inositol (1-18:1, 2-18:1) (s_3356)  (cytoplasm)

17. phosphatidyl-L-serine (1-16:0, 2-16:1) transport, ER membrane-vacuolar membrane (r_3845)
   phosphatidyl-L-serine (1-16:0, 2-16:1) (s_3109) <-> phosphatidyl-L-serine (1-16:0, 2-16:1) (s_3163)  (cytoplasm)

18. phosphatidyl-L-serine (1-16:1, 2-16:1) transport, ER membrane-vacuolar membrane (r_3846)
   phosphatidyl-L-serine (1-16:1, 2-16:1) (s_3110) <-> phosphatidyl-L-serine (1-16:1, 2-16:1) (s_3167)  (cytoplasm)

19. phosphatidyl-L-serine (1-18:0, 2-16:1) transport, ER membrane-vacuolar membrane (r_3847)
   phosphatidyl-L-serine (1-18:0, 2-16:1) (s_3111) <-> phosphatidyl-L-serine (1-18:0, 2-16:1) (s_3169)  (cytoplasm)

20. phosphatidyl-L-serine (1-18:1, 2-16:1) transport, ER membrane-vacuolar membrane (r_3848)
   phosphatidyl-L-serine (1-18:1, 2-16:1) (s_3112) <-> phosphatidyl-L-serine (1-18:1, 2-16:1) (s_3171)  (cytoplasm)

21. phosphatidyl-L-serine (1-16:0, 2-18:1) transport, ER membrane-vacuolar membrane (r_3849)
   phosphatidyl-L-serine (1-16:0, 2-18:1) (s_3113) <-> phosphatidyl-L-serine (1-16:0, 2-18:1) (s_3173)  (cytoplasm)

22. phosphatidyl-L-serine (1-16:1, 2-18:1) transport, ER membrane-vacuolar membrane (r_3850)
   phosphatidyl-L-serine (1-16:1, 2-18:1) (s_3114) <-> phosphatidyl-L-serine (1-16:1, 2-18:1) (s_3175)  (cytoplasm)

23. phosphatidyl-L-serine (1-18:0, 2-18:1) transport, ER membrane-vacuolar membrane (r_3851)
   phosphatidyl-L-serine (1-18:0, 2-18:1) (s_3115) <-> phosphatidyl-L-serine (1-18:0, 2-18:1) (s_3177)  (cytoplasm)

24. phosphatidyl-L-serine (1-18:1, 2-18:1) transport, ER membrane-vacuolar membrane (r_3852)
   phosphatidyl-L-serine (1-18:1, 2-18:1) (s_3116) <-> phosphatidyl-L-serine (1-18:1, 2-18:1) (s_3179)  (cytoplasm)

25. phosphatidylethanolamine (1-16:0, 2-16:1) transport, vacuolar membrane-ER membrane (r_3853)
   phosphatidylethanolamine (1-16:0, 2-16:1) (s_3166) <-> phosphatidylethanolamine (1-16:0, 2-16:1) (s_3181)  (cytoplasm)

26. phosphatidylethanolamine (1-16:1, 2-16:1) transport, vacuolar membrane-ER membrane (r_3854)
   phosphatidylethanolamine (1-16:1, 2-16:1) (s_3168) <-> phosphatidylethanolamine (1-16:1, 2-16:1) (s_3185)  (cytoplasm)

27. phosphatidylethanolamine (1-18:0, 2-16:1) transport, vacuolar membrane-ER membrane (r_3855)
   phosphatidylethanolamine (1-18:0, 2-16:1) (s_3170) <-> phosphatidylethanolamine (1-18:0, 2-16:1) (s_3187)  (cytoplasm)

28. phosphatidylethanolamine (1-18:1, 2-16:1) transport, vacuolar membrane-ER membrane (r_3856)
   phosphatidylethanolamine (1-18:1, 2-16:1) (s_3172) <-> phosphatidylethanolamine (1-18:1, 2-16:1) (s_3189)  (cytoplasm)

29. phosphatidylethanolamine (1-16:0, 2-18:1) transport, vacuolar membrane-ER membrane (r_3857)
   phosphatidylethanolamine (1-16:0, 2-18:1) (s_3174) <-> phosphatidylethanolamine (1-16:0, 2-18:1) (s_3191)  (cytoplasm)

30. phosphatidylethanolamine (1-16:1, 2-18:1) transport, vacuolar membrane-ER membrane (r_3858)
   phosphatidylethanolamine (1-16:1, 2-18:1) (s_3176) <-> phosphatidylethanolamine (1-16:1, 2-18:1) (s_3193)  (cytoplasm)

31. phosphatidylethanolamine (1-18:0, 2-18:1) transport, vacuolar membrane-ER membrane (r_3859)
   phosphatidylethanolamine (1-18:0, 2-18:1) (s_3178) <-> phosphatidylethanolamine (1-18:0, 2-18:1) (s_3195)  (cytoplasm)

32. phosphatidylethanolamine (1-18:1, 2-18:1) transport, vacuolar membrane-ER membrane (r_3860)
   phosphatidylethanolamine (1-18:1, 2-18:1) (s_3180) <-> phosphatidylethanolamine (1-18:1, 2-18:1) (s_3197)  (cytoplasm)

33. 1-phosphatidyl-1D-myo-inositol 3-phosphate (1-16:0, 2-16:1) transport, vacuolar membrane-ER membrane (r_3861)
   1-phosphatidyl-1D-myo-inositol 3-phosphate (1-16:0, 2-16:1) (s_3392) <-> 1-phosphatidyl-1D-myo-inositol 3-phosphate (1-16:0, 2-16:1) (s_3560)  (cytoplasm)

34. 1-phosphatidyl-1D-myo-inositol 3-phosphate (1-16:1, 2-16:1) transport, vacuolar membrane-ER membrane (r_3862)
   1-phosphatidyl-1D-myo-inositol 3-phosphate (1-16:1, 2-16:1) (s_3393) <-> 1-phosphatidyl-1D-myo-inositol 3-phosphate (1-16:1, 2-16:1) (s_3561)  (cytoplasm)

35. 1-phosphatidyl-1D-myo-inositol 3-phosphate (1-18:0, 2-16:1) transport, vacuolar membrane-ER membrane (r_3863)
   1-phosphatidyl-1D-myo-inositol 3-phosphate (1-18:0, 2-16:1) (s_3394) <-> 1-phosphatidyl-1D-myo-inositol 3-phosphate (1-18:0, 2-16:1) (s_3562)  (cytoplasm)

36. 1-phosphatidyl-1D-myo-inositol 3-phosphate (1-18:1, 2-16:1) transport, vacuolar membrane-ER membrane (r_3864)
   1-phosphatidyl-1D-myo-inositol 3-phosphate (1-18:1, 2-16:1) (s_3395) <-> 1-phosphatidyl-1D-myo-inositol 3-phosphate (1-18:1, 2-16:1) (s_3563)  (cytoplasm)

37. 1-phosphatidyl-1D-myo-inositol 3-phosphate (1-16:0, 2-18:1) transport, vacuolar membrane-ER membrane (r_3865)
   1-phosphatidyl-1D-myo-inositol 3-phosphate (1-16:0, 2-18:1) (s_3396) <-> 1-phosphatidyl-1D-myo-inositol 3-phosphate (1-16:0, 2-18:1) (s_3564)  (cytoplasm)

38. 1-phosphatidyl-1D-myo-inositol 3-phosphate (1-16:1, 2-18:1) transport, vacuolar membrane-ER membrane (r_3866)
   1-phosphatidyl-1D-myo-inositol 3-phosphate (1-16:1, 2-18:1) (s_3397) <-> 1-phosphatidyl-1D-myo-inositol 3-phosphate (1-16:1, 2-18:1) (s_3565)  (cytoplasm)

39. 1-phosphatidyl-1D-myo-inositol 3-phosphate (1-18:0, 2-18:1) transport, vacuolar membrane-ER membrane (r_3867)
   1-phosphatidyl-1D-myo-inositol 3-phosphate (1-18:0, 2-18:1) (s_3398) <-> 1-phosphatidyl-1D-myo-inositol 3-phosphate (1-18:0, 2-18:1) (s_3566)  (cytoplasm)

40. 1-phosphatidyl-1D-myo-inositol 3-phosphate (1-18:1, 2-18:1) transport, vacuolar membrane-ER membrane (r_3868)
   1-phosphatidyl-1D-myo-inositol 3-phosphate (1-18:1, 2-18:1) (s_3399) <-> 1-phosphatidyl-1D-myo-inositol 3-phosphate (1-18:1, 2-18:1) (s_3567)  (cytoplasm)